D-Alanine metabolism in Streptococcus pneumoniae serotype 1 (strain INV104)
Subsystem of Path2Models BMID000000142242, a genome-scale metabolic model of Streptococcus pneumoniae serotype 1 (strain INV104). It holds 3 reactions and 4 genes.
The model assigns no subsystems; reactions are grouped by the KEGG pathway of their KEGG reaction, so a group may be only a fragment of its pathway. Arrows are two-way because the pipeline did not curate directions.

1. D-alanine:D-alanine ligase (ADP-forming), EC 6.3.2.4
   H(+) + D-alanyl-D-alanine + ADP + phosphate <=> 2 D-alanine zwitterion + ATP  (intracellular)
   Genes: INV104_14220
   KEGG R01150

2. alanine racemase, EC 5.1.1.1
   D-alanine zwitterion <=> L-alanine zwitterion  (intracellular)
   Genes: INV104_14460
   KEGG R00401

3. D-Alanine:poly(ribitol phosphate) ligase (AMP-forming), EC 6.1.1.13
   H(+) + diphosphate(3-) + AMP + O-D-alanyl-poly(ribitol phosphate) <=> D-alanine zwitterion + poly(ribitol phosphate) + ATP  (intracellular)
   Genes: INV104_18780 or INV104_18800
   KEGG R02718